# C5-Branched dibasic acid metabolism - Methanosarcina sp. 795
KEGG pathway metw00660
Organism: Methanosarcina sp. 795 (Prokaryotes > Archaea > Methanobacteriota > Methanosarcina)
The steps and any description are KEGG's general ones. This genome's genes are matched to them by orthology.
Only part of this genome's gene assignments is listed here.
Class: Metabolism > Carbohydrate metabolism

Reactions
* Pyruvate => (S)-2-Acetolactate. (S)-2-Acetolactate + CO2 <=> 2 Pyruvate (R00226, EC 2.2.1.6). Catalysed by acetolactate synthase I/II/III large subunit: AAY43_09345.
